Valine  Leucine  and Isoleucine Metabolism in Saccharomyces cerevisiae S288C
Subsystem of iMM904 (cselig/COBRApy_tools), a genome-scale metabolic model of Saccharomyces cerevisiae S288C. It holds 19 reactions and 10 genes.

1. 2 aceto 2 hydroxybutanoate synthase mitochondrial (ACHBSm), EC 4.1.3.18
   2 Oxobutanoate + H + Pyruvate → S 2 Aceto 2 hydroxybutanoate + CO2  (mitochondria)
   Genes: ILV6 [YCL009C] and ILV2 [YMR108W]

2. ketol acid reductoisomerase 2 Aceto 2 hydroxybutanoate mitochondrial (KARA2im), EC 1.1.1.86
   S 2 Aceto 2 hydroxybutanoate + H + Nicotinamide adenine dinucleotide phosphate reduced → R 2 3 Dihydroxy 3 methylpentanoate + NADP+  (mitochondria)
   Genes: ILV5 [YLR355C]

3. dihydroxy acid dehydratase 2 3 dihydroxy 3 methylpentanoate mitochondrial (DHAD2m), EC 4.2.1.9
   R 2 3 Dihydroxy 3 methylpentanoate → S 3 Methyl 2 oxopentanoate + H2O  (mitochondria)
   Genes: ILV3 [YJR016C]

4. isoleucine transaminase mitochondrial (ILETAm), EC 2.6.1.42
   2 Oxoglutarate + L Isoleucine ⇌ S 3 Methyl 2 oxopentanoate + L Glutamate  (mitochondria)
   Genes: BAT1 [YHR208W]

5. leucine transaminase mitochondrial (LEUTAm), EC 2.6.1.6
   2 Oxoglutarate + L Leucine ⇌ 4 Methyl 2 oxopentanoate + L Glutamate  (mitochondria)
   Genes: BAT1 [YHR208W]

6. acetolactate synthase mitochondrial (ACLSm), EC 4.1.3.18
   H + 2 Pyruvate → S 2 Acetolactate + CO2  (mitochondria)
   Genes: ILV6 [YCL009C] and ILV2 [YMR108W]

7. acetohydroxy acid isomeroreductase mitochondrial (KARA1im), EC 1.1.1.86
   S 2 Acetolactate + H + Nicotinamide adenine dinucleotide phosphate reduced → R 2 3 Dihydroxy 3 methylbutanoate + NADP+  (mitochondria)
   Genes: ILV5 [YLR355C]

8. dihydroxy acid dehydratase 2 3 dihydroxy 3 methylbutanoate mitochondrial (DHAD1m), EC 4.2.1.9
   R 2 3 Dihydroxy 3 methylbutanoate → 3 Methyl 2 oxobutanoate + H2O  (mitochondria)
   Genes: ILV3 [YJR016C]

9. 2 isopropylmalate synthase mitochondrial (IPPSm), EC 4.1.3.12
   3 Methyl 2 oxobutanoate + Acetyl CoA + H2O → 3 Carboxy 3 hydroxy 4 methylpentanoate + CoA + H  (mitochondria)
   Genes: LEU4 [YNL104C]

10. isoleucine transaminase (ILETA), EC 2.6.1.42
   2 Oxoglutarate + L Isoleucine ⇌ S 3 Methyl 2 oxopentanoate + L Glutamate  (cytosol)
   Genes: BAT2 [YJR148W]

11. leucine transaminase (LEUTA), EC 2.6.1.6
   2 Oxoglutarate + L Leucine ⇌ 4 Methyl 2 oxopentanoate + L Glutamate  (cytosol)
   Genes: BAT2 [YJR148W]

12. valine transaminase (VALTA), EC 2.6.1.42
   2 Oxoglutarate + L Valine ⇌ 3 Methyl 2 oxobutanoate + L Glutamate  (cytosol)
   Genes: BAT2 [YJR148W]

13. 2 isopropylmalate synthase (IPPS), EC 4.1.3.12
   3 Methyl 2 oxobutanoate + Acetyl CoA + H2O → 3 Carboxy 3 hydroxy 4 methylpentanoate + CoA + H  (cytosol)
   Genes: LEU9 [YOR108W] or LEU4 [YNL104C]

14. 2 isopropylmalate hydratase (IPPMIb), EC 4.2.1.33
   2 Isopropylmaleate + H2O ⇌ 3 Carboxy 3 hydroxy 4 methylpentanoate  (cytosol)
   Genes: LEU1 [YGL009C]

15. 3 isopropylmalate dehydrogenase (IPMD), EC 1.1.1.85
   3 Carboxy 2 hydroxy 4 methylpentanoate + NAD+ → 3 Carboxy 4 methyl 2 oxopentanoate + H + Nicotinamide adenine dinucleotide reduced  (cytosol)
   Genes: LEU2 [YCL018W]

16. 2 Oxo 4 methyl 3 carboxypentanoate decarboxylation (OMCDC), EC 1.1.1.85
   3 Carboxy 4 methyl 2 oxopentanoate + H → 4 Methyl 2 oxopentanoate + CO2  (cytosol)
   Genes: BAT2 [YJR148W]

17. 3 isopropylmalate dehydratase (IPPMIa), EC 4.2.1.33
   3 Carboxy 2 hydroxy 4 methylpentanoate ⇌ 2 Isopropylmaleate + H2O  (cytosol)
   Genes: LEU1 [YGL009C]

18. 2 oxo 4 methyl 3 carboxypentanoate decarboxylation (OMCDCm), EC 1.1.1.85
   3 Carboxy 4 methyl 2 oxopentanoate + H → 4 Methyl 2 oxopentanoate + CO2  (mitochondria)
   Genes: BAT1 [YHR208W]

19. valine transaminase mitochondiral (VALTAim), EC 2.6.1.42
   2 Oxoglutarate + L Valine → 3 Methyl 2 oxobutanoate + L Glutamate  (mitochondria)
   Genes: BAT1 [YHR208W]

Genes: ILV6, ILV2, ILV3, BAT2, BAT1, LEU2, LEU1, LEU9, LEU4, ILV5